Butanoate metabolism in Lacticaseibacillus rhamnosus
Subsystem of Lactobacillus rhamnosus strain 870_LRHA (Tjmoutinho/Lactobacillus), a genome-scale metabolic model of Lacticaseibacillus rhamnosus. It holds 3 reactions and 3 genes.
The model file names no subsystems; reactions are grouped by the subsystem or pathway that their identifiers have in BiGG, VMH, KEGG or MetaCyc, so a group may be only a fragment of its pathway.

- ACTN ⇌ (S)-Acetoin in the cytosol. (R)-Acetoin racemase (EC 5.1.2.4), encoded by 47715__SBML_DOTlSBML_DOT__peg_._162.
- NADH + H+ + Butanal ⇌ NAD + n-Butanol in the cytosol. rxn02527 (EC 1.1.1.-), encoded by 47715__SBML_DOTlSBML_DOT__peg_._854.
- ATP + CoA + Acetoacetate → PPi + AMP + H+ + Acetoacetyl-CoA in the cytosol. Acetoacetate:CoA ligase (AMP-forming) (EC 6.2.1.16), encoded by 47715__SBML_DOTlSBML_DOT__peg_._1652.

Genes: 47715__SBML_DOTlSBML_DOT__peg_._162, 47715__SBML_DOTlSBML_DOT__peg_._854, 47715__SBML_DOTlSBML_DOT__peg_._1652